Fructose and mannose metabolism in Lacticaseibacillus paracasei subsp. paracasei Lpp221
Subsystem of Lactobacillus paracasei subsp. paracasei Lpp221 (Tjmoutinho/Lactobacillus), a genome-scale metabolic model of Lacticaseibacillus paracasei subsp. paracasei Lpp221. It holds 6 reactions and 10 genes.
The model file names no subsystems; reactions are grouped by the subsystem or pathway that their identifiers have in BiGG, VMH, KEGG or MetaCyc, so a group may be only a fragment of its pathway.

1. ATP:6-deoxy-L-galactose 1-phosphotransferase, EC 2.7.1.52
   ATP + L-Fucose <=> ADP + H+ + L-Fucose 1-phosphate  (cytosol)
   Genes: 1256209_._3_._peg_._1363

2. ATP:D-fructose 1-phosphotransferase, EC 2.7.1.3
   ATP + D-Fructose <=> ADP + H+ + D-fructose-1-phosphate  (cytosol)
   Genes: 1256209_._3_._peg_._1566

3. ATP:D-fructose-1-phosphate 6-phosphotransferase, EC 2.7.1.56
   ATP + D-fructose-1-phosphate <=> ADP + H+ + D-fructose-1,6-bisphosphate  (cytosol)
   Genes: ((1256209_._3_._peg_._1403 or 1256209_._3_._peg_._1597 or 1256209_._3_._peg_._1598) and 1256209_._3_._peg_._1363) or 1256209_._3_._peg_._1607

4. D-Fructose 1-phosphate D-glyceraldehyde-3-phosphate-lyase, EC 4.1.2.13
   D-fructose-1-phosphate <=> Glycerone-phosphate + D-Glyceraldehyde  (cytosol)
   Genes: 1256209_._3_._peg_._404

5. L-Rhamnulose-1-phosphate lactaldehyde-lyase, EC 4.1.2.19
   L-Rhamnulose 1-phosphate <=> Glycerone-phosphate + L-Lactaldehyde  (cytosol)
   Genes: 1256209_._3_._peg_._1067 or 1256209_._3_._peg_._599

6. D-Mannose 6-phosphate 1,6-phosphomutase, EC 5.4.2.8
   D-mannose-6-phosphate <=> D-Mannose1-phosphate  (cytosol)
   Genes: 1256209_._3_._peg_._1040